One subsystem of EMBL GEMs Rhizobium leguminosarum bv trifolii WSM1689, a genome-scale metabolic model of Rhizobium leguminosarum bv trifolii WSM1689: 3 reactions and 6 genes.
The model file names no subsystems; reactions are grouped by the subsystem or pathway that their identifiers have in BiGG, VMH, KEGG or MetaCyc, so a group may be only a fragment of its pathway.

1. Glycerol-3-phosphate dehydrogenase (FAD), EC 1.1.99.5
   FAD + Glycerol 3-phosphate → Dihydroxyacetone phosphate + FADH2  (cytosol)
   Genes: WP_025397238.1 or WP_025397360.1

2. Inositol 2-dehydrogenase, EC 1.1.1.18
   Myo-Inositol + NAD+ → H+ + NADH + 2-Inosose  (cytosol)
   Genes: WP_017996969.1 or WP_025395578.1 or WP_025397291.1

3. Pyruvate,phosphate dikinase., EC 2.7.9.1
   ATP + Phosphate + Pyruvate → AMP + H+ + Phosphoenolpyruvate + Diphosphate  (cytosol)
   Genes: WP_025393515.1

Genes: WP_025397238.1, WP_025397360.1, WP_017996969.1, WP_025395578.1, WP_025397291.1, WP_025393515.1

Subsystem: Central Metabolism